S1SBMLmodel (Benjamin-Reyes-S/Constraint_Based_Models_statistics-comparison): Haem Synthesis
Organism: Homo sapiens
10 reactions and 11 genes.

- H + Glycine + Succinyl-CoA -> CoA + CO2 + 5-Aminolevulinate in the mitochondrion. ALASm Succinyl-CoA + Glycine --> 5-Aminolevulinate + CoA + CO2 (EC 2.3.1.37), encoded by ALAS1 or ALAS2 or CPNE7.
- 5-Aminolevulinate [mitochondrion] <-> 5-Aminolevulinate [cytosol]. 5AOPtm 5-Aminolevulinate transport out of mitochondrion, encoded by unknown gene.
- 2 5-Aminolevulinate <-> 2 H2O + H + Porphobilinogen in the cytosol. PPBNGS 2 5-Aminolevulinate --> Porphobilinogen + 2 H2O (EC 4.2.1.24), encoded by ALAD.
- H2O + 4 Porphobilinogen -> 4 Ammonia + Hydroxymethylbilane in the cytosol. HMBS 4 Porphobilinogen + H2O --> Hydroxymethylbilane + 4 Ammonia (EC 2.5.1.61, 4.3.1.8), encoded by HMBS.
- Hydroxymethylbilane <-> H2O + Uroporphyrinogen III in the cytosol. UPP3S Hydroxymethylbilane --> Uroporphyrinogen III + H2O (EC 4.2.1.75), encoded by UROS.
- 4 H + Uroporphyrinogen III -> 4 CO2 + Coproporphyrinogen III in the cytosol. UPPDC1 Uroporphyrinogen III --> Coproporphyrinogen III + 4 CO2 (EC 4.1.1.37), encoded by UROD.
- Oxygen + 2 H + Coproporphyrinogen III -> 2 H2O + 2 CO2 + Protoporphyrinogen IX in the cytosol. CPPPGO Coproporphyrinogen III + Oxygen --> Protoporphyrinogen IX + 2 CO2 + 2 H2O (EC 1.3.3.3), encoded by CPOX.
- 3 Oxygen [mitochondrion] + 2 Protoporphyrinogen IX [cytosol] -> 6 H2O [mitochondrion] + 2 Protoporphyrin [mitochondrion]. PPPGOmB MitoCore Protoporphyrinogen IX + 3 Oxygen --> Protoporphyrin + 3 Hydrogen peroxide (EC 1.3.3.4), encoded by PPOX.
- Fe2 + Protoporphyrin -> 2 H + Heme in the mitochondrion. FCLTm Protoporphyrin + Fe2+ --> Heme + 2 H+ (EC 4.99.1.1), encoded by FECH.
- Heme [mitochondrion] + 1.64 Proton Motive Force [cytosol] + ATP [mitochondrion] -> Heme [cytosol] + 1.64 Proton Motive Force [mitochondrion] + Orthophosphate [mitochondrion] + ADP [mitochondrion] + H [mitochondrion]. PHEMEtm Heme transport out of mitochondrion, encoded by SLC46A1.